One subsystem of AGORA2 Escherichia coli KTE74, a genome-scale metabolic model of Escherichia coli KTE74, version 2.01: 20 reactions and 41 genes.

1. 2-Hydroxy-3-oxoadipate glyoxylate-lyase (carboxylating)
   2-Hydroxy-3-oxoadipate + CO2 <=> 2-Oxoglutarate + glyoxylate + H+  (cytosol)
   Genes: A1UK_RS11190 or WP_001329868.1

2. glyoxalate carboligase, EC 4.1.1.47
   2 glyoxylate + H+ => 2-Hydroxy-3-oxopropanoate + CO2  (cytosol)
   Genes: WP_001571054.1 or A1UK_RS20420

3. hydroxypyruvate isomerase, EC 5.3.1.22
   3-hydroxypyruvate <=> 2-Hydroxy-3-oxopropanoate  (cytosol)
   Genes: A1UK_RS09380 or A1UK_RS20415 or WP_001571055.1

4. tartronate semialdehyde reductase irreversible
   2-Hydroxy-3-oxopropanoate + H+ + NADH => D-glycerate + NAD+  (cytosol)
   Genes: (WP_001303675.1 or A1UK_RS20410 or WP_000765837.1 or A1UK_RS06640) or (A1UK_RS20410 or WP_001303675.1 or A1UK_RS06640 or WP_000765837.1)

5. Glycerate Kinase, EC 2.7.1.165, 2.7.1.31
   ATP + D-glycerate => D-Glycerate 2-phosphate + ADP + H+  (cytosol)
   Genes: WP_001302086.1 or A1UK_RS14420 or A1UK_RS10490

6. tartronate semialdehyde reductase, NADP, EC 1.1.1.60
   2-Hydroxy-3-oxopropanoate + H+ + NADPH <=> D-glycerate + NADP+  (cytosol)
   Genes: (WP_000765837.1 or A1UK_RS06640 or WP_001303675.1 or A1UK_RS20410) or (A1UK_RS06640 or WP_000765837.1 or A1UK_RS20410 or WP_001303675.1)

7. Glyoxylate Oxidase
   glyoxylate + H2O + NAD+ => 2 H+ + NADH + oxalate(2-)  (cytosol)
   Genes: WP_000183976.1 or WP_000153502.1 or WP_000115972.1

8. Glyoxylate synthase, reversible, EC 2.3.3.9
   CoA + H+ + L-malate <=> Acetyl-CoA + glyoxylate + H2O  (cytosol)
   Genes: 1182681.3.3499_45.peg or 1182681.3.4617_44.peg

9. Formate Dehydrogenase, EC 1.2.1.2
   Formate + NAD+ => CO2 + NADH  (cytosol)
   Genes: A1UK_RS15360 or (A1UK_RS15370 or A1UK_RS15375) or A1UK_RS15365 or A1UK_RS15230 or (A1UK_RS02600 or A1UK_RS02595) or A1UK_RS02610 or A1UK_RS02605 or A1UK_RS02590

10. Glycolaldehyde dehydrogenase, EC 1.2.1.21
   glycolaldehyde + H2O + NAD+ <=> glycolate + 2 H+ + NADH  (cytosol)
   Genes: A1UK_RS15610

11. Glycolate oxidase, EC 1.1.3.15
   glycolate + O2 => glyoxylate + Hydrogen peroxide  (cytosol)
   Genes: unknown gene and A1UK_RS07345

12. Glycolate oxidase, EC 1.1.3.15
   glycolate + Ubiquinone-8 => glyoxylate + Ubiquinol-8  (cytosol)
   Genes: A1UK_RS07355 and A1UK_RS07345 and A1UK_RS07350

13. Glycolate oxidase, EC 1.1.3.15
   glycolate + Menaquinone 8 => glyoxylate + Menaquinol 8  (cytosol)
   Genes: A1UK_RS07350 and A1UK_RS07355 and A1UK_RS07345

14. Glycolate oxidase, EC 1.1.3.15
   2-Demethylmenaquinone 8 + glycolate => 2-Demethylmenaquinol 8 + glyoxylate  (cytosol)
   Genes: A1UK_RS07350 and A1UK_RS07345 and A1UK_RS07355

15. lacaldehyde reductase (S-propane-1,2-diol forming), EC 1.1.1.77
   H+ + (S)-lactaldehyde + NADH <=> (S)-propane-1,2-diol + NAD+  (cytosol)
   Genes: (A1UK_RS08660 or WP_001571828.1) or (WP_001571828.1 or A1UK_RS08660)

16. Phosphoglycolate Phosphatase, EC 3.1.3.18
   2-phosphonatoglycolate(3-) + H2O => glycolate + phosphate  (cytosol)
   Genes: WP_001031735.1 or A1UK_RS05440

17. (R,R)-tartrate carboxy-lyase (D-glycerate-forming), irreversible
   H+ + L-tartrate => CO2 + D-glycerate  (cytosol)
   Genes: A1UK_RS13605 and A1UK_RS13605

18. L(+)-tartrate dehydratase, EC 4.2.1.32
   L-tartrate => H2O + Oxaloacetate  (cytosol)
   Genes: A1UK_RS06955 or A1UK_RS06960

19. tartrate dehydrogenase, EC 1.1.1.93
   NAD+ + L-tartrate <=> H+ + NADH + Oxaloglycolate  (cytosol)
   Genes: (A1UK_RS13605 and A1UK_RS13605) or (A1UK_RS13605 or WP_000978487.1)

20. meso-Tartaric acid:NAD+ oxidoreductase, EC 1.1.1.93
   NAD+ + meso-Tartrate <=> H+ + NADH + Oxaloglycolate  (cytosol)
   Genes: (A1UK_RS13605 and A1UK_RS13605) or (WP_000978487.1 or A1UK_RS13605)

Subsystem: Glyoxylate and dicarboxylate metabolism